# Cardiolipin Biosynthesis CL(18:4(6Z,9Z,12Z,15Z)/16:0/20:3(11Z,14Z,17Z)/22:5(7Z,10Z,13Z,16Z,19Z)) (SMP0297262)

Organism: Mus musculus
Category: Metabolite Pathway / Metabolic

## Description
Cardiolipin (CL) is an important component of the inner mitochondrial membrane where it constitutes about 20% of the total lipid composition. It is essential for the optimal function of numerous enzymes that are involved in mitochondrial energy metabolism (Wikipedia). Cardiolipin biosynthesis occurs mainly in the mitochondria, but there also exists an alternative synthesis route for CDP-diacylglycerol that takes place in the endoplasmic reticulum. This second route may supplement this pathway. All membrane-localized enzymes are coloured dark green in the image. First, dihydroxyacetone phosphate (or glycerone phosphate) from glycolysis is used by the cytosolic enzyme glycerol-3-phosphate dehydrogenase [NAD(+)] to synthesize sn-glycerol 3-phosphate. Second, the mitochondrial outer membrane enzyme glycerol-3-phosphate acyltransferase esterifies an acyl-group to the sn-1 position of sn-glycerol 3-phosphate to form 1-acyl-sn-glycerol 3-phosphate (lysophosphatidic acid or LPA). Third, the enzyme 1-acyl-sn-glycerol-3-phosphate acyltransferase converts LPA into phosphatidic acid (PA or 1,2-diacyl-sn-glycerol 3-phosphate) by esterifying an acyl-group to the sn-2 position of the glycerol backbone. PA is then transferred to the inner mitochondrial membrane to continue cardiolipin synthesis. Fourth, magnesium-dependent phosphatidate cytidylyltransferase catalyzes the conversion of PA into CDP-diacylglycerol. Fifth, CDP-diacylglycerol--glycerol-3-phosphate 3-phosphatidyltransferase synthesizes phosphatidylglycerophosphate (PGP). Sixth, phosphatidylglycerophosphatase and protein-tyrosine phosphatase dephosphorylates PGP to form phosphatidylglycerol (PG). Last, cardiolipin synthase catalyzes the synthesis of cardiolipin by transferring a phosphatidyl group from a second CDP-diacylglycerol to PG. It requires a divalent metal cation cofactor.

## References
PMID 3027100, PMID 3755721, PMID 3015943, PMID 1721057, PMID 16682971, PMID 16141072